One subsystem of AGORA2 Enterococcus faecium VRE 84, a genome-scale metabolic model of Enterococcus faecium VRE 84, version 2.01: 7 reactions and 6 genes.

reaction | equation | compartment | EC | gene rule | PMID
DCMP Deaminase | dCMP + H2O + H+ ⇌ dUMP + Ammonium | cytosol | 3.5.4.12 | SMG_RS10945 | -
Deoxycytidine Deaminase | Deoxycytidine + H2O + H+ → Deoxyuridine + Ammonium | cytosol | 3.5.4.5 | SMG_RS04295 | -
NAD dependent dihydoorotic acid dehydrogenase | (S)-dihydroorotate + NAD+ → H+ + NADH + Orotate | cytosol | - | 1157475.3.1520_11.peg or 1157475.3.1521_10.peg | -
DUTP Diphosphatase | dUTP + H2O → dUMP + H+ + Diphosphate | cytosol | 3.6.1.-, 3.6.1.23, 3.6.1.9 | SMG_RS17870 | -
Cytidine Deaminase | Cytidine + H2O + H+ → Ammonium + Uridine | cytosol | 3.5.4.5 | SMG_RS04295 | -
Pyrimidine-Nucleoside Phosphorylase (Uracil) | phosphate + Uridine ⇌ alpha-D-Ribose 1-phosphate + uracil | cytosol | 2.4.2.2, 2.4.2.3 | SMG_RS04285 | -
pyrimidine nucleoside phosphorylase cytosine | cytosine + alpha-D-Ribose 1-phosphate ⇌ Cytidine + phosphate | cytosol | 2.4.2.2 | SMG_RS04285 | -

Genes: SMG_RS04295, SMG_RS10945, 1157475.3.1520_11.peg, 1157475.3.1521_10.peg, SMG_RS17870, SMG_RS04285

Subsystem: Pyrimidine catabolism